SRR9205657.asm1 (Gibbons-Lab/2021_microbiome_course_data): Terpenoid backbone biosynthesis
Organism: an organism or community that the file does not name
3 reactions and 3 genes.
The model file names no subsystems; reactions are grouped by the subsystem or pathway that their identifiers have in BiGG, VMH, KEGG or MetaCyc, so a group may be only a fragment of its pathway.

- Geranylgeranyl diphosphate + Isopentenyl diphosphate → All trans Pentaprenyl diphosphate + Diphosphate in the cytosol. Geranylgeranyltranstransferase (EC 2.5.1.81), encoded by k141_123_9 or k141_8_123.
- Isopentenyl diphosphate + All trans Pentaprenyl diphosphate → All trans Hexaprenyl diphosphate + Diphosphate in the cytosol. Trans pentaprenyltranstransferase (EC 2.5.1.-), encoded by k141_123_9.
- 2-C-methyl-D-erythritol 2,4-cyclodiphosphate + Nicotinamide adenine dinucleotide phosphate - reduced → 1-hydroxy-2-methyl-2-(E)-butenyl 4-diphosphate + H2O + Nicotinamide adenine dinucleotide phosphate in the cytosol. 2C-methyl-D-erythritol 2,4 cyclodiphosphate dehydratase, encoded by k141_111_102.